halo_keggmodel_30 (Halo-GEM): Purine metabolism
Organism: an organism that the file does not name
84 reactions and 72 genes.

reaction | equation | compartment | EC | gene rule | PMID
ATP phosphohydrolase | H2O + ATP → ADP + Orthophosphate | system | 3.6.1.3, 3.6.1.5, 3.6.1.8, 3.6.1.15 | g2411 or g1114 or g3347 or g3419 or g0271 | -
ATP diphosphohydrolase (diphosphate-forming); | H2O + ATP → Diphosphate + AMP | system | 3.6.1.8, 3.6.1.9 | g0271 | -
P1,P4-bis(5'-adenosyl)-tetraphosphate nucleotidebisphosphohydrolase | H2O + P1,P4-Bis(5'-adenosyl)tetraphosphate → 2 ADP | system | 3.6.1.41 | g0984 | -
ATP:AMP phosphotransferase | ATP + AMP ⇌ 2 ADP | system | 2.7.4.3 | g1134 | -
AMP phosphoribohydrolase | H2O + AMP → D-Ribose 5-phosphate + Adenine | system | 3.2.2.4 | g2332 | -
ATP:D-ribose-5-phosphate diphosphotransferase | ATP + D-Ribose 5-phosphate ⇌ AMP + 5-Phospho-alpha-D-ribose 1-diphosphate | system | 2.7.6.1 | g3159 | -
AMP:diphosphate phospho-D-ribosyltransferase | Diphosphate + AMP ⇌ 5-Phospho-alpha-D-ribose 1-diphosphate + Adenine | system | 2.4.2.7, 2.4.2.8 | g3668 or g3683 | -
5-phosphoribosylamine:diphosphate phospho-alpha-D-ribosyltransferase (glutamate-amidating) | Diphosphate + L-Glutamate + 5-Phosphoribosylamine ⇌ H2O + L-Glutamine + 5-Phospho-alpha-D-ribose 1-diphosphate | system | 2.4.2.14 | g3642 | -
Xanthosine-5'-phosphate:L-glutamine amido-ligase (AMP-forming) | H2O + ATP + L-Glutamine + Xanthosine 5'-phosphate ⇌ Diphosphate + AMP + L-Glutamate + GMP | system | 6.3.5.2 | g2742 | -
5'-Phosphoribosylformylglycinamide:L-glutamine amido-ligase (ADP-forming) | H2O + ATP + L-Glutamine + 5'-Phosphoribosyl-N-formylglycinamide ⇌ ADP + Orthophosphate + L-Glutamate + 2-(Formamido)-N1-(5'-phosphoribosyl)acetamidine | system | 6.3.5.3 | g1179 | -
2-(Formamido)-N1-(5-phosphoribosyl)acetamidine cyclo-ligase (ADP-forming) | ATP + 2-(Formamido)-N1-(5'-phosphoribosyl)acetamidine ⇌ ADP + Orthophosphate + Aminoimidazole ribotide | system | 6.3.3.1 | g3656 | -
5-amino-1-(5-phospho-D-ribosyl)imidazole:carbon-dioxide ligase (ADP-forming) | ATP + HCO3- + Aminoimidazole ribotide ⇌ ADP + Orthophosphate + 5-Carboxyamino-1-(5-phospho-D-ribosyl)imidazole | system | 6.3.4.18 | g0745 | -
5-carboxyamino-1-(5-phospho-D-ribosyl)imidazole carboxymutase | 5-Carboxyamino-1-(5-phospho-D-ribosyl)imidazole ⇌ 1-(5-Phospho-D-ribosyl)-5-amino-4-imidazolecarboxylate | system | 5.4.99.18 | g0746 | -
1-(5-Phosphoribosyl)-5-amino-4-carboxyimidazole:L-aspartate ligase (ADP-forming) | ATP + L-Aspartate + 1-(5-Phospho-D-ribosyl)-5-amino-4-imidazolecarboxylate ⇌ ADP + Orthophosphate + 1-(5'-Phosphoribosyl)-5-amino-4-(N-succinocarboxamide)-imidazole | system | 6.3.2.6 | g1165 | -
1-(5'-Phosphoribosyl)-5-amino-4-(N-succinocarboxamide)-imidazole AMP-lyase | 1-(5'-Phosphoribosyl)-5-amino-4-(N-succinocarboxamide)-imidazole ⇌ Fumarate + 1-(5'-Phosphoribosyl)-5-amino-4-imidazolecarboxamide | system | 4.3.2.2 | g3075 | -
N6-(1,2-dicarboxyethyl)AMP AMP-lyase (fumarate-forming) | N6-(1,2-Dicarboxyethyl)-AMP ⇌ AMP + Fumarate | system | 4.3.2.2 | g3075 | -
1-(5'-Phosphoribosyl)-5-amino-4-imidazolecarboxamide:pyrophosphate phosphoribosyltransferase | Diphosphate + 1-(5'-Phosphoribosyl)-5-amino-4-imidazolecarboxamide ⇌ 5-Phospho-alpha-D-ribose 1-diphosphate + 5-Amino-4-imidazolecarboxyamide | system | 2.4.2.7 | g3668 | -
IMP:diphosphate phospho-D-ribosyltransferase | Diphosphate + IMP ⇌ 5-Phospho-alpha-D-ribose 1-diphosphate + Hypoxanthine | system | 2.4.2.8 | g3683 | -
GMP:diphosphate 5-phospho-alpha-D-ribosyltransferase | Diphosphate + GMP ⇌ 5-Phospho-alpha-D-ribose 1-diphosphate + Guanine | system | 2.4.2.7, 2.4.2.8, 2.4.2.22 | g3668 or g3683 or g3669 | -
XMP:pyrophosphate phosphoribosyltransferase | Diphosphate + Xanthosine 5'-phosphate ⇌ 5-Phospho-alpha-D-ribose 1-diphosphate + Xanthine | system | 2.4.2.8, 2.4.2.22 | g3683 or g3669 | -
Guanine aminohydrolase | H2O + Guanine ⇌ Ammonia + Xanthine | system | 3.5.4.3 | g2278 or g3712 | -
hypoxanthine:NAD+ oxidoreductase | H2O + NAD+ + Hypoxanthine ⇌ NADH + H+ + Xanthine | system | 1.17.1.4 | g2279 or g3714 or g3715 or g2280 | -
xanthine:NAD+ oxidoreductase | H2O + NAD+ + Xanthine ⇌ NADH + H+ + Urate | system | 1.17.1.4 | g2279 or g3714 or g3715 or g2280 | -
Xanthosine:orthophosphate ribosyltransferase | Orthophosphate + Xanthosine ⇌ Xanthine + alpha-D-Ribose 1-phosphate | system | 2.4.2.1, 2.4.2.- | g2888 | -
D-Ribose 1,5-phosphomutase | alpha-D-Ribose 1-phosphate ⇌ D-Ribose 5-phosphate | system | 5.4.2.2, 5.4.2.7 | g0542 or g2440 or g2889 | -
adenosine:phosphate alpha-D-ribosyltransferase | Orthophosphate + Adenosine ⇌ Adenine + alpha-D-Ribose 1-phosphate | system | 2.4.2.1 | g2888 | -
Adenine aminohydrolase | H2O + Adenine ⇌ Ammonia + Hypoxanthine | system | 3.5.4.2 | g3710 | -
inosine:phosphate alpha-D-ribosyltransferase | Orthophosphate + Inosine ⇌ Hypoxanthine + alpha-D-Ribose 1-phosphate | system | 2.4.2.1, 2.4.2.15 | g2888 | -
Deoxyinosine:orthophosphate ribosyltransferase | Orthophosphate + Deoxyinosine ⇌ Hypoxanthine + 2-Deoxy-D-ribose 1-phosphate | system | 2.4.2.1, 2.4.2.4 | g2888 | -
Deoxyguanosine:orthophosphate ribosyltransferase | Orthophosphate + Deoxyguanosine ⇌ Guanine + 2-Deoxy-D-ribose 1-phosphate | system | 2.4.2.1, 2.4.2.4 | g2888 | -
guanosine:phosphate alpha-D-ribosyltransferase | Orthophosphate + Guanosine ⇌ Guanine + alpha-D-Ribose 1-phosphate | system | 2.4.2.1, 2.4.2.15 | g2888 | -
Deoxyadenosine:orthophosphate ribosyltransferase | Orthophosphate + Deoxyadenosine ⇌ Adenine + 2-Deoxy-D-ribose 1-phosphate | system | 2.4.2.1 | g2888 | -
10-Formyltetrahydrofolate:5'-phosphoribosyl-5-amino-4-imidazolecarboxamide formyltransferase | 10-Formyltetrahydrofolate + 1-(5'-Phosphoribosyl)-5-amino-4-imidazolecarboxamide ⇌ Tetrahydrofolate + 1-(5'-Phosphoribosyl)-5-formamido-4-imidazolecarboxamide | system | 2.1.2.3 | g0083 | -
10-formyltetrahydrofolate:5'-phosphoribosylglycinamide formyltransferase | 10-Formyltetrahydrofolate + 5'-Phosphoribosylglycinamide ⇌ Tetrahydrofolate + 5'-Phosphoribosyl-N-formylglycinamide | system | 2.1.2.2 | g3655 | -
IMP 1,2-hydrolase (decyclizing) | H2O + IMP ⇌ 1-(5'-Phosphoribosyl)-5-formamido-4-imidazolecarboxamide | system | 2.1.2.3, 3.5.4.10 | g0083 | -
ATP:GMP phosphotransferase | ATP + GMP ⇌ ADP + GDP | system | 2.7.4.8 | g1860 | -
guanosine 5'-monophosphate phosphohydrolase | H2O + GMP ⇌ Orthophosphate + Guanosine | system | 3.1.3.5 | g2184 or g1000 or g0621 | -
Xanthosine-5'-phosphate:ammonia ligase (AMP-forming) | ATP + Ammonia + Xanthosine 5'-phosphate ⇌ Diphosphate + AMP + GMP | system | 6.3.5.2 | g2742 | -
adenosine 5'-monophosphate phosphohydrolase | H2O + AMP ⇌ Orthophosphate + Adenosine | system | 3.1.3.5 | g2184 or g1000 or g0621 | -
adenosine 3',5'-phosphate 5'-nucleotidohydrolase | H2O + 3',5'-Cyclic AMP → AMP | system | 3.1.4.17, 3.1.4.53 | g0470 | -
ATP:pyruvate 2-O-phosphotransferase | ATP + Pyruvate ⇌ ADP + Phosphoenolpyruvate | system | 2.7.1.40 | g1087 or g3400 | -
GTP:pyruvate 2-O-phosphotransferase | Pyruvate + GTP ⇌ GDP + Phosphoenolpyruvate | system | 2.7.1.40 | g1087 or g3400 | -
dATP:pyruvate 2-O-phosphotransferase | Pyruvate + dATP ⇌ Phosphoenolpyruvate + dADP | system | 2.7.1.40 | g1087 or g3400 | -
dGTP:pyruvate 2-O-phosphotransferase | Pyruvate + dGTP ⇌ Phosphoenolpyruvate + dGDP | system | 2.7.1.40 | g1087 or g3400 | -
ATP:dGDP phosphotransferase | ATP + dGDP ⇌ ADP + dGTP | system | 2.7.4.6 | g2611 | -
2'-Deoxyguanosine 5'-triphosphate diphosphohydrolase | H2O + dGTP → Diphosphate + dGMP | system | 3.6.1.- | g1918 | -
2'-deoxyguanosine 5'-monophosphate phosphohydrolase | H2O + dGMP ⇌ Orthophosphate + Deoxyguanosine | system | 3.1.3.5, 3.1.3.89 | g2184 or g1000 or g0621 | -
ATP:dGMP phosphotransferase | ATP + dGMP ⇌ ADP + dGDP | system | 2.7.4.8, 2.7.4.12 | g1860 | -
2'-Deoxyguanosine 5'-diphosphate:oxidized-thioredoxin 2'-oxidoreductase | H2O + Thioredoxin disulfide + dGDP ⇌ GDP + Thioredoxin | system | 1.17.4.1 | g2066 or g0304 or g0303 | -
2'-Deoxyadenosine 5'-diphosphate:oxidized-thioredoxin 2'-oxidoreductase | H2O + dADP + Thioredoxin disulfide ⇌ ADP + Thioredoxin | system | 1.17.4.1 | g2066 or g0304 or g0303 | -
dGTP triphosphohydrolase | H2O + dGTP → Deoxyguanosine + Triphosphate | system | 3.1.5.1 | g1971 | -
ATP:dADP phosphotransferase | ATP + dADP ⇌ ADP + dATP | system | 2.7.4.6 | g2611 | -
ATP:dAMP phosphotransferase | ATP + dAMP ⇌ ADP + dADP | system | 2.7.4.3, 2.7.4.11 | g1134 | -
ATP:GDP phosphotransferase | ATP + GDP ⇌ ADP + GTP | system | 2.7.4.6 | g2611 | -
GTP diphosphohydrolase (diphosphate-forming); | H2O + GTP → Diphosphate + GMP | system | 3.6.1.8, 3.6.1.- | g1918 or g0271 | -
ATP:GTP 3'-diphosphotransferase | ATP + GTP → AMP + Guanosine 3'-diphosphate 5'-triphosphate | system | 2.7.6.5 | g0272 or g1858 or g1857 | -
guanosine 3'-diphosphate 5'-triphosphate 5'-phosphohydrolase | H2O + Guanosine 3'-diphosphate 5'-triphosphate ⇌ Orthophosphate + Guanosine 3',5'-bis(diphosphate) | system | 3.6.1.11, 3.6.1.40 | g2478 | -
guanosine-3',5'-bis(diphosphate) 3'-diphosphohydrolase | H2O + Guanosine 3',5'-bis(diphosphate) ⇌ Diphosphate + GDP | system | 3.1.7.2 | g1858 or g1857 | -
ATP:sulfate adenylyltransferase | ATP + Sulfate ⇌ Diphosphate + Adenylyl sulfate | system | 2.7.7.4 | g0469 or g0551 or g0550 or g0468 | -
ATP:adenylylsulfate 3'-phosphotransferase | ATP + Adenylyl sulfate ⇌ ADP + 3'-Phosphoadenylyl sulfate | system | 2.7.1.25 | g0550 or g0468 | -
ATP:IDP phosphotransferase | ATP + IDP ⇌ ADP + ITP | system | 2.7.4.6 | g2611 | -
Inosine 5'-triphosphate pyrophosphohydrolase | H2O + ITP → Diphosphate + IMP | system | 3.6.1.8, 3.6.1.66, 3.6.1.- | g1918 or g0271 | -
inosine 5'-monophosphate phosphohydrolase | H2O + IMP ⇌ Orthophosphate + Inosine | system | 3.1.3.5, 3.1.3.99 | g2184 or g1000 or g0621 | -
IMP:NAD+ oxidoreductase | H2O + NAD+ + IMP ⇌ NADH + H+ + Xanthosine 5'-phosphate | system | 1.1.1.205 | g2741 | -
xanthosine 5'-phosphate phosphohydrolase | H2O + Xanthosine 5'-phosphate ⇌ Orthophosphate + Xanthosine | system | 3.1.3.5 | g2184 or g1000 or g0621 | -
IMP:L-aspartate ligase (GDP-forming) | GTP + L-Aspartate + IMP ⇌ Orthophosphate + GDP + N6-(1,2-Dicarboxyethyl)-AMP | system | 6.3.4.4 | g0425 | -
ADP-ribose ribophosphohydrolase | H2O + ADP-ribose → AMP + D-Ribose 5-phosphate | system | 3.6.1.13, 3.6.1.21, 3.6.1.53, 3.6.1.- | g0472 or g0622 | -
2'-deoxyadenosine 5'-monophosphate phosphohydrolase | H2O + dAMP ⇌ Orthophosphate + Deoxyadenosine | system | 3.1.3.5, 3.1.3.89 | g2184 or g1000 or g0621 | -
XTP pyrophosphohydrolase; | H2O + XTP → Diphosphate + Xanthosine 5'-phosphate | system | 3.6.1.66, 3.6.1.- | g1918 | -
ATP:dIDP phosphotransferase | ATP + dIDP ⇌ ADP + dITP | system | 2.7.4.6 | g2611 | -
2'-Deoxyinosine-5'-triphosphate pyrophosphohydrolase; | H2O + dITP → Diphosphate + 2'-Deoxyinosine 5'-phosphate | system | 3.6.1.66, 3.6.1.- | g1918 | -
2',3'-Cyclic AMP 3'-nucleotidohydrolase | H2O + 2',3'-Cyclic AMP → 3'-AMP | system | 3.1.4.16 | g2184 | -
adenosine 3'-phosphate phosphohydrolase | H2O + 3'-AMP → Orthophosphate + Adenosine | system | 3.1.3.6 | g2184 | -
5-Phospho-D-ribosylamine:glycine ligase (ADP-forming) | ATP + Glycine + 5-Phosphoribosylamine ⇌ ADP + Orthophosphate + 5'-Phosphoribosylglycinamide | system | 6.3.4.13 | g0687 | -
2',3'-Cyclic GMP 3'-nucleotidohydrolase | H2O + 2',3'-Cyclic GMP → Guanosine 3'-phosphate | system | 3.1.4.16 | g2184 | -
Guanosine 3'-phosphate phosphohydrolase | H2O + Guanosine 3'-phosphate → Orthophosphate + Guanosine | system | 3.1.3.6 | g2184 | -
Ureidoglycine aminohydrolase; | H2O + (S)-Ureidoglycine ⇌ Ammonia + (S)-Ureidoglycolate | system | 3.5.3.26 | g1090 | -
(S)-ureidoglycolate urea-lyase (glyoxylate-forming) | (S)-Ureidoglycolate ⇌ Glyoxylate + Urea | system | 4.3.2.3 | g1089 | -
Urea amidohydrolase | H2O + Urea ⇌ CO2 + 2 Ammonia | system | 3.5.1.5 | g1696 or g1697 or g1698 | -
5-hydroxyisourate amidohydrolase | H2O + 5-Hydroxyisourate ⇌ 5-Hydroxy-2-oxo-4-ureido-2,5-dihydro-1H-imidazole-5-carboxylate | system | 3.5.2.17 | g1097 or g3352 or g1574 | -
5-hydroxy-2-oxo-4-ureido-2,5-dihydro-1H-imidazole-5-carboxylate carboxy-lyase [(S)-allantoin-forming] | 5-Hydroxy-2-oxo-4-ureido-2,5-dihydro-1H-imidazole-5-carboxylate ⇌ CO2 + (S)-Allantoin | system | 4.1.1.97 | g1098 or g3368 | -
(S)-allantoin amidohydrolase | H2O + (S)-Allantoin ⇌ Allantoate | system | 3.5.2.5 | g1091 | -
allantoin racemase | (S)-Allantoin ⇌ (R)(-)-Allantoin | system | 5.1.99.3 | g1092 | -
oxamate amidohydrolase | H2O + Oxamate ⇌ Ammonia + Oxalate | system | 3.5.1.126 | g3105 | -

Genes: g2411, g1114, g3347, g3419, g0271, g0984, g1134, g1696, g1697, g1698, g2332, g2184, g1000, g0621, g3668, g3683, g0470, g1087, g3400, g2611, g1860, g1858, g1857, g1918, g0272, g0550, g0468, g0469, g0551, g1089, g3159, g0472, g0622, g0542, g2440, g2889, g3642, g3075, g0083, g2741, g0425, g3669, g2742, g3710, g2888, g2278, g3712, g2279, g3714, g3715, g2280, g1971, g2066, g0304, g0303, g1091, g2478, g1092, g0687, g3656, g3655, g1179, g1165, g1090, g1097, g3352, g1574, g1098, g3368, g0745, g0746, g3105